Folate biosynthesis in Lactiplantibacillus plantarum
Subsystem of Lactobacillus plantarum strain I08 (Tjmoutinho/Lactobacillus), a genome-scale metabolic model of Lactiplantibacillus plantarum. It holds 10 reactions and 8 genes.
The model file names no subsystems; reactions are grouped by the subsystem or pathway that their identifiers have in BiGG, VMH, KEGG or MetaCyc, so a group may be only a fragment of its pathway.

reaction | equation | compartment | EC | gene rule | PMID
2-amino-4-hydroxy-6-(D-erythro-1,2,3-trihydroxypropyl)-7,8-dihydropteridine glycolaldehyde-lyase | Dihydroneopterin <-> Glycolaldehyde + 6-hydroxymethyl dihydropterin | cytosol | 4.1.2.25 | 1590_._340_._peg_._1878 | -
ATP:2-amino-4-hydroxy-6-hydroxymethyl-7,8-dihydropteridine 6'-pyrophosphotransferase | ATP + 6-hydroxymethyl dihydropterin <-> AMP + H+ + 2-Amino-4-hydroxy-6-hydroxymethyl-7-8-dihydropteridinediphosphate | cytosol | 2.7.6.3 | 1590_._340_._peg_._1877 | -
2-amino-4-hydroxy-6-hydroxymethyl-7,8-dihydropteridine-diphosphate:4-aminobenzoate 2-amino-4-hydroxydihydropteridine-6-methenyltransferase | ABEE + 2-Amino-4-hydroxy-6-hydroxymethyl-7-8-dihydropteridinediphosphate -> PPi + H+ + Dihydropteroate | cytosol | 2.5.1.15 | 1590_._340_._peg_._1873 or 1590_._340_._peg_._1047 | -
2-amino-4-hydroxy-6-hydroxymethyl-7,8-dihydropteridine:4-aminobenzoate 2-amino-4-hydroxydihydropteridine-6-methenyltransferase | ABEE + 6-hydroxymethyl dihydropterin <-> H2O + Dihydropteroate | cytosol | 2.5.1.15 | 1590_._340_._peg_._1873 or 1590_._340_._peg_._1047 | -
7,8-dihydropteroate:L-glutamate ligase (ADP-forming) | ATP + L-Glutamate + Dihydropteroate -> ADP + Phosphate + H+ + Dihydrofolate | cytosol | 6.3.2.12, 6.3.2.17 | (1590_._340_._peg_._1875 or 1590_._340_._peg_._2925) and (1590_._340_._peg_._1875 or 1590_._340_._peg_._2925) | -
GTP 8,9-hydrolase | H2O + GTP -> Formamidopyrimidine nucleoside triphosphate | cytosol | 3.5.4.16 | 1590_._340_._peg_._1876 or 1590_._340_._peg_._3106 | -
formamidopyrimidine nucleoside triphosphate amidohydrolase | H2O + Formamidopyrimidine nucleoside triphosphate <-> Formate + H+ + 2,5-Diaminopyrimidine nucleoside triphosphate | cytosol | 3.5.4.16 | 1590_._340_._peg_._1876 or 1590_._340_._peg_._3106 | -
2,5-Diaminopyrimidine nucleoside triphosphate mutase | 2,5-Diaminopyrimidine nucleoside triphosphate <-> 2,5-Diamino-6-(5'-triphosphoryl-3',4'-trihydroxy-2'-oxopentyl)- amino-4-oxopyrimidine | cytosol | 3.5.4.16 | 1590_._340_._peg_._1876 or 1590_._340_._peg_._3106 | -
2-Amino-4-hydroxy-6-(erythro-1,2,3-trihydroxypropyl) dihydropteridine triphosphate hydrolase | 2,5-Diamino-6-(5'-triphosphoryl-3',4'-trihydroxy-2'-oxopentyl)- amino-4-oxopyrimidine -> H2O + 7,8-Dihydroneopterin 3'-triphosphate | cytosol | 3.5.4.16 | 1590_._340_._peg_._1876 or 1590_._340_._peg_._3106 | -
Tetrahydrofolate:L-glutamate gamma-ligase (ADP-forming) | ATP + L-Glutamate + Tetrahydrofolate -> ADP + Phosphate + H+ + THF-L-glutamate | cytosol | 6.3.2.17 | (1590_._340_._peg_._1875 or 1590_._340_._peg_._2925) and (1590_._340_._peg_._1875 or 1590_._340_._peg_._2925) | -

Genes: 1590_._340_._peg_._1873, 1590_._340_._peg_._1047, 1590_._340_._peg_._1878, 1590_._340_._peg_._1876, 1590_._340_._peg_._3106, 1590_._340_._peg_._1877, 1590_._340_._peg_._1875, 1590_._340_._peg_._2925